Retinol metabolism in Levilactobacillus brevis
Subsystem of Lactobacillus brevis strain SF15B (Tjmoutinho/Lactobacillus), a genome-scale metabolic model of Levilactobacillus brevis. It holds 4 reactions and 6 genes.
The model file names no subsystems; reactions are grouped by the subsystem or pathway that their identifiers have in BiGG, VMH, KEGG or MetaCyc, so a group may be only a fragment of its pathway.

1. Palmitoyl-CoA:retinol O-acyltransferase, EC 2.3.1.76
   Palmitoyl-CoA + Retinol ⇌ CoA + Retinol palmitate  (cytosol)
   Genes: 1580_._168_._peg_._41

2. Acyl-CoA:retinol O-acyltransferase, EC 2.3.1.76
   Retinol + Acyl-CoA ⇌ CoA + H+ + Retinyl ester  (cytosol)
   Genes: 1580_._168_._peg_._41

3. Retinol:NAD+ oxidoreductase, EC 1.1.1.1, 1.1.1.105
   NAD + Retinol ⇌ NADH + H+ + Retinal  (cytosol)
   Genes: 1580_._168_._peg_._1206 or 1580_._168_._peg_._1508 or 1580_._168_._peg_._2024 or 1580_._168_._peg_._2254 or 1580_._168_._peg_._445

4. Palmitoyl-CoA:retinol O-acyltransferase, EC 2.3.1.76
   Palmitoyl-CoA + 11-cis-Retinol ⇌ CoA + 11-cis-Retinyl palmitate  (cytosol)
   Genes: 1580_._168_._peg_._41

Genes: 1580_._168_._peg_._41, 1580_._168_._peg_._1206, 1580_._168_._peg_._1508, 1580_._168_._peg_._2024, 1580_._168_._peg_._2254, 1580_._168_._peg_._445